Model Exported from COBRA Toolbox (emilpaulitz/PCM), a genome-scale metabolic model of an organism or community that the file does not name: subsystems with one or two reactions

- Adenosine 5-triphosphate + Formate + 5,6,7,8-Tetrahydrofolate => Adenosine 5-diphosphate + Orthophosphate + 10-Formyltetrahydrofolate in the chloroplast. For-THF ligase (EC 6.3.4.3), no gene assigned.
Subsystem: THF recycling

- Adenosine 5-triphosphate + D-Ribose 5-phosphate => Adenosine 5-monophosphate + H+, proton + 5-Phosphoribosyl 1-pyrophosphate in the chloroplast. R5P diphosphokinase (EC 2.7.6.1), encoded by ATTsu_0_1G19590 or ATTsu_0_1G38990 or ATTsu_0_2G34520 or ATTsu_0_2G43710.
Subsystem: PRPP synthesis

- (R)-N6-lipoyl-L-lysyl-[protein] + 2-(alpha-Hydroxyethyl)thiamine diphosphate => ThPP, Thiamine pyrophosphate + (R)-N6-(S8-acetyldihydrolipoyl)-L-lysine residue in the chloroplast. Pyr dehydrogenase (EC 1.2.4.1), encoded by ATTsu_0_1G10080 or ATTsu_0_1G36910 or ATTsu_0_2G33750.
- CoA + (R)-N6-(S8-acetyldihydrolipoyl)-L-lysine residue <=> [FA0705] CoA 2:0 [Acetyl coenzyme A] + (R)-N6-dihydrolipoyl-L-lysyl-(protein) in the chloroplast. DHL acetyltransferase (EC 2.3.1.12), encoded by ATTsu_0_1G40590 or ATTsu_0_3G34860.
Subsystem: pyruvate decarboxylation

- sn-Glycerol 3-phosphate [chloroplast] + [FA0706] 16:0-acp [Hexadecanoyl-[acyl-carrier-protein]] [chloroplast] => holo-[acyl-carrier-protein] [chloroplast] + [GP1005] LPA(16:0/0:0) [chloroplastMembrane]. glycerol 3-phosphate acyltransferase (EC 2.3.1.15), encoded by ATTsu_0_1G38800. PMID 16774646.
- sn-Glycerol 3-phosphate [chloroplast] + [FA0706] 18:1(9Z)-acp [Oleoyl-(acyl-carrier-protein)] [chloroplast] => holo-[acyl-carrier-protein] [chloroplast] + [GP1005] LPA(18:1(9Z)/0:0), prokaryotic [chloroplastMembrane]. glycerol 3-phosphate acyltransferase (EC 2.3.1.15), encoded by ATTsu_0_1G38800. PMID 16774646.
Subsystem: lysophosphatidic acid synthesis, chloroplast

- [FA0706] 16:0-acp [Hexadecanoyl-[acyl-carrier-protein]] [chloroplast] + [GP1005] LPA(16:0/0:0) [chloroplastMembrane] => holo-[acyl-carrier-protein] [chloroplast] + [GP1001] PA(16:0/16:0) [chloroplastMembrane]. 1-acyl-sn-glycerol-3-phosphate acyltransferase (EC 2.3.1.n4), encoded by ATTsu_0_4G37820. PMID 15169931.
- [FA0706] 16:0-acp [Hexadecanoyl-[acyl-carrier-protein]] [chloroplast] + [GP1005] LPA(18:1(9Z)/0:0), prokaryotic [chloroplastMembrane] => holo-[acyl-carrier-protein] [chloroplast] + [GP1001] PA(18:1(9Z)/16:0), prokaryotic [chloroplastMembrane]. 1-acyl-sn-glycerol-3-phosphate acyltransferase (EC 2.3.1.n4), encoded by ATTsu_0_4G37820. PMID 15169931.
Subsystem: phosphatidic acid synthesis, chloroplast

- Cytidine triphosphate [chloroplast] + H+, proton [chloroplast] + [GP1001] PA(18:1(9Z)/16:0), prokaryotic [chloroplastMembrane] => Diphosphate, Pyrophosphate [chloroplast] + [GP1301] CDP-DG(18:1(9Z)/16:0), prokaryotic [chloroplastMembrane]. CDP-diacylglycerol synthase (EC 2.7.7.41), encoded by ATTsu_0_2G44350 or ATTsu_0_3G55870.
Subsystem: CDP-diacylglycerol synthesis, chloroplast

- sn-Glycerol 3-phosphate [chloroplast] + [GP1301] CDP-DG(18:1(9Z)/16:0), prokaryotic [chloroplastMembrane] => Cytidine 5-monophosphate [chloroplast] + H+, proton [chloroplast] + [GP0501] PGP(18:1(9Z)/16:0), prokaryotic [chloroplastMembrane]. phosphatidylglycerol-phosphate synthase (EC 2.7.8.5), encoded by ATTsu_0_2G38320.
Subsystem: phosphatidylglycerophosphate synthesis, chloroplast

- UDP-6-sulfoquinovose [chloroplast] + [GL0201] DG(16:0/18:2(9Z,12Z)), eukaryotic [chloroplastMembrane] => Uridine diphosphate [chloroplast] + H+, proton [chloroplast] + [GL0501] SQDG(16:0/18:2(9Z,12Z)), eukaryotic [chloroplastMembrane]. sulfoquinovosyl transferase (EC 2.4.1.-), encoded by ATTsu_0_5G10230.
- O2, oxygen [chloroplast] + 2 H+, proton [chloroplast] + 2 Reduced ferredoxin [chloroplast] + [GL0501] SQDG(16:0/18:2(9Z,12Z)), eukaryotic [chloroplastMembrane] => 2 H2O, water [chloroplast] + 2 Oxidized ferredoxin [chloroplast] + [GL0501] SQDG(16:0/18:3(9Z,12Z,15Z)), eukaryotic [chloroplastMembrane]. sn-2 acyl-lipid omega-3 desaturase, chloroplastic (EC 1.14.19.35), encoded by ATTsu_0_3G20100 or ATTsu_0_5G14410. PMID 15545277.
Subsystem: sulfolipid synthesis, eukaryotic pathway

- H2O, water [chloroplast] + [GL0501] MGDG(18:3(9Z,12Z,15Z)/18:3(9Z,12Z,15Z)) [chloroplastMembrane] => H+, proton [chloroplast] + [FA0101] FA 18:3(9Z,12Z,15Z) [chloroplastMembrane] + [GL0401] MGMG(0:0/18:3(9Z,12Z,15Z)) [chloroplast]. heat Inducible Lipase (EC 3.1.1.-), no gene assigned.
Subsystem: lipid remodeling, heat shock stress

- 2 H+, proton + Chorismate <=> Isochorismate in the chloroplast. chorismate hydroxymutase (EC 5.4.4.2), encoded by At1g18870 or At1g74710.
- Isochorismate [chloroplast] => Isochorismate [cytosol]. Isochorismate transporter, precursor for SA production, no gene assigned.
Subsystem: Salicylic acid biosynthesis

- UDP-Glucose + D-Glucose 6-phosphate => Uridine diphosphate + H+, proton + alpha,alpha'-Trehalose 6-phosphate in the chloroplast. UDP-glucose:D-glucose-6-phosphate 1-alpha-D-glucosyltransferase (EC 2.4.1.15), encoded by Potri.001G139500 or Potri.006G175500 or Potri.015G074000 or Potri.010G104500 or Potri.018G097700 or Potri.008G136500 or Potri.012G078500 or Potri.011G070900 or Potri.003G094500 or Potri.004G061500 or Potri.001G383600 or Potri.011G103900 or Potri.004G064600. Evidence and GPR from Uniprot or BRENDA
- H2O, water + alpha,alpha'-Trehalose 6-phosphate => Orthophosphate + 2 H+, proton + alpha,alpha-Trehalose in the chloroplast. trehalose-6-phosphate phosphohydrolase (EC 3.1.3.12), encoded by A0AAN7RLJ0. Imported from aragem model, gpr from Uniprot
Subsystem: MetaCyc:trehalose biosynthesis I

- Adenosine 5-triphosphate + CoA + Citrate => Adenosine 5-diphosphate + Orthophosphate + [FA0705] CoA 2:0 [Acetyl coenzyme A] + Oxaloacetate in the chloroplast. acetyl-CoA:oxaloacetate C-acetyltransferase [(pro-S)-carboxymethyl-forming, ADP-phosphorylating] (EC 2.3.3.8), no gene assigned. Imported from aragem model, gpr from Uniprot
Subsystem: MetaCyc:acetyl-CoA biosynthesis from citrate

- 2 Glutathione + Dehydroascorbate => Ascorbate + Glutathione disulfide in the chloroplast. glutathione:dehydroascorbate oxidoreductase (EC 1.8.5.1), encoded by At5g16710. Imported from aragem model, gpr from Uniprot
- O2, oxygen + 2 Ascorbate => 2 H2O, water + 2 Dehydroascorbate in the chloroplast. L-ascorbate:oxygen oxidoreductase (EC 1.10.3.3), no gene assigned. Imported from aragem model, gpr from Uniprot
Subsystem: Ascorbate and aldarate metabolism

- Adenosine 5-triphosphate + (6S)-6beta-Hydroxy-1,4,5,6-tetrahydronicotinamide-adenine dinucleotide => NADH + Adenosine 5-diphosphate + Orthophosphate + 3 H+, proton in the chloroplast. (6S)-6beta-hydroxy-1,4,5,6-tetrahydronicotinamide-adenine dinucleotide hydro-lyase (ATP-hydrolysing, NADH-forming) (EC 4.2.1.93), encoded by At5g19150. Evidence and GPR from Uniprot or BRENDA
Subsystem: MetaCyc:NADH repair (eukaryotes)

- Adenosine 5-triphosphate + (6S)-6beta-Hydroxy-1,4,5,6-tetrahydronicotinamide-adenine dinucleotide phosphate => NADPH + Adenosine 5-diphosphate + Orthophosphate + H+, proton in the chloroplast. (6S)-6beta-hydroxy-1,4,5,6-tetrahydronicotinamide-adenine-dinucleotide-phosphate hydro-lyase (ATP-hydrolysing; NADPH-forming) (EC 4.2.1.93), encoded by At5g19150. Evidence and GPR from Uniprot or BRENDA
Subsystem: MetaCyc:NADPH repair (eukaryotes)

- H2O, water + 2 H+, proton + Urea => CO2, carbon dioxide + 2 Ammonia in the chloroplast. urea amidohydrolase (EC 3.5.1.5), encoded by Potri.008G177900. Evidence and GPR from Uniprot or BRENDA
Subsystem: MetaCyc:urea degradation II